Cofactor and Prosthetic Group Biosynthesis in an organism or community that the file does not name
Subsystem of P3_A10 (Mvgnu/glyclact), a genome-scale metabolic model of an organism or community that the file does not name. It holds 120 reactions and 133 genes.
The model file names no subsystems; reactions are grouped by the subsystem or pathway that their identifiers have in BiGG, VMH, KEGG or MetaCyc, so a group may be only a fragment of its pathway.

- 4-aminobenzoyl-glutamate + H2O ⇌ 4-Aminobenzoate + L-Glutamate in the cytosol. P-aminobenzoyl-glutamate hydrolase, encoded by HBJIPAMK_01448 and HBJIPAMK_04207.
- 4-Aminobenzoate + 6-hydroxymethyl-dihydropterin pyrophosphate → Dihydropteroate + Diphosphate in the cytosol. Dihydropteroate synthase (EC 2.5.1.15), encoded by HBJIPAMK_02451. Rhea 19949, 19950; KEGG R03067; MetaNetX MNXR140085.
- ATP + Dihydropteroate + L-Glutamate → ADP + 7,8-Dihydrofolate + H+ + Phosphate in the cytosol. Dihydrofolate synthase (EC 6.3.2.12, 6.3.2.17), encoded by HBJIPAMK_02598. Rhea 23584, 23585; KEGG R02237; MetaNetX MNXR140043.
- 7,8-Dihydrofolate + H+ + NADPH ⇌ NADP+ + 5,6,7,8-Tetrahydrofolate in the cytosol. Dihydrofolate reductase (EC 1.5.1.3), encoded by HBJIPAMK_02694 or HBJIPAMK_03649 or HBJIPAMK_05054. Rhea 15009, 15010; KEGG R00939; MetaNetX MNXR97401.
- ATP + L-Glutamate + TRNA (Glu) → AMP + L-Glutamyl-tRNA(Glu) + Diphosphate in the cytosol. Glutamyl-tRNA synthetase (EC 6.1.1.17, 6.1.1.24), encoded by HBJIPAMK_03993. KEGG R05578; MetaNetX MNXR100295.
- L-Glutamyl-tRNA(Glu) + H+ + NADPH → L-Glutamate 1-semialdehyde + NADP+ + TRNA (Glu) in the cytosol. Glutamyl-tRNA reductase (EC 1.2.1.70), encoded by HBJIPAMK_02587. KEGG R04109; MetaNetX MNXR100294.
- L-Glutamate 1-semialdehyde ⇌ 5-Amino-4-oxopentanoate in the cytosol. Glutamate-1-semialdehyde aminotransferase (EC 5.4.3.8), encoded by HBJIPAMK_02593 or HBJIPAMK_02808 or HBJIPAMK_03336. Rhea 14265, 14266; KEGG R02272; MetaNetX MNXR99850.
- 2 5-Amino-4-oxopentanoate → 2 H2O + H+ + Porphobilinogen in the cytosol. Porphobilinogen synthase (EC 4.2.1.24), encoded by HBJIPAMK_02592. Rhea 24064, 24065; KEGG R00036; MetaNetX MNXR103095.
- H2O + 4 Porphobilinogen → Hydroxymethylbilane + 4 Ammonium in the cytosol. Hydroxymethylbilane synthase (EC 2.5.1.61, 4.3.1.8), encoded by HBJIPAMK_02590. Rhea 13185, 13186; KEGG R00084; MetaNetX MNXR100658.
- Hydroxymethylbilane → H2O + Uroporphyrinogen III in the cytosol. Uroporphyrinogen-III synthase (EC 4.2.1.75), encoded by HBJIPAMK_02591 or HBJIPAMK_04360. Rhea 18965, 18966; KEGG R03165; MetaNetX MNXR105139.
- 2 S-Adenosyl-L-methionine + Uroporphyrinogen III → 2 S-Adenosyl-L-homocysteine + Dihydrosirohydrochlorin + H+ in the cytosol. Uroporphyrinogen methyltransferase (EC 2.1.1.107), encoded by HBJIPAMK_02591. Rhea 32459, 32460; KEGG R03194; MetaNetX MNXR105137.
- Dihydrosirohydrochlorin + NAD+ → H+ + NADH + Sirohydrochlorin in the cytosol. Sirohydrochlorin dehydrogenase (NAD) (EC 1.3.1.76), encoded by HBJIPAMK_02589. Rhea 15613, 15614; KEGG R03947; MetaNetX MNXR104373.
- Fe2+ + Sirohydrochlorin → 3 H+ + Siroheme in the cytosol. Sirohydrochlorin ferrochelatase (EC 4.99.1.4), encoded by HBJIPAMK_02589. Rhea 24360, 24361; KEGG R02864; MetaNetX MNXR104375.
- 4 H+ + Uroporphyrinogen III → 4 CO2 + Coproporphyrinogen III in the cytosol. Uroporphyrinogen decarboxylase (uroporphyrinogen III) (EC 4.1.1.37), encoded by HBJIPAMK_01506. Rhea 19865, 19866; KEGG R03197; MetaNetX MNXR105140.
- Coproporphyrinogen III + 2 H+ + O2 → 2 CO2 + 2 H2O + Protoporphyrinogen IX in the cytosol. Coproporphyrinogen oxidase (O2 required) (EC 1.3.3.3), encoded by HBJIPAMK_02621. Rhea 18257, 18258; KEGG R03220; MetaNetX MNXR96880.
- 1.5 O2 + Protoporphyrinogen IX → 3 H2O + Protoporphyrin in the cytosol. Protoporphyrinogen oxidase (aerobic) (EC 1.3.3.4), encoded by HBJIPAMK_01508 or HBJIPAMK_03911. MetaNetX MNXR103128.
- 2 S-Adenosyl-L-methionine + Coproporphyrinogen III → 2 CO2 + 2 5'-Deoxyadenosine + 2 L-Methionine + Protoporphyrinogen IX in the cytosol. Oxygen Independent coproporphyrinogen-III oxidase (EC 1.3.98.3, 1.3.99.22), encoded by HBJIPAMK_05840. Rhea 15425, 15426; KEGG R06895; MetaNetX MNXR96881.
- 5'-Deoxyadenosine + H2O → 5'-deoxyribose + Adenine in the cytosol. 5'-deoxyadenosine nuclosidase, no gene assigned. Rhea 29859, 29860; MetaNetX MNXR95069.
- L-Glutamate 1-semialdehyde + H2O + NADP+ → L-Glutamate + 2 H+ + NADPH in the cytosol. GSEALD, no gene assigned.
- L-Glutamate + 2-Oxo-3-hydroxy-4-phosphobutanoate ⇌ 2-Oxoglutarate + O-Phospho-4-hydroxy-L-threonine in the cytosol. O-Phospho-4-hydroxy-L-threonine:2-oxoglutarate aminotransferase (EC 2.6.1.52), encoded by HBJIPAMK_01299. Rhea 16573, 16574; KEGG R05085; MetaNetX MNXR102169.
- 1-deoxy-D-xylulose 5-phosphate + NAD+ + O-Phospho-4-hydroxy-L-threonine → CO2 + 2 H2O + H+ + NADH + Pyridoxine 5'-phosphate + Phosphate in the cytosol. Pyridoxine 5'-phosphate synthase, encoded by HBJIPAMK_02390. MetaNetX MNXR102439.
- O2 + Pyridoxine 5'-phosphate → Hydrogen peroxide + Pyridoxal 5'-phosphate in the cytosol. Pyridoxine 5'-phosphate oxidase (EC 1.4.3.5), encoded by HBJIPAMK_04597. Rhea 15149, 15150; KEGG R00278; MetaNetX MNXR102438.
- H2O + Pyridoxal 5'-phosphate → Phosphate + Pyridoxal in the cytosol. Pyridoxal 5-phosphate phosphatase (EC 3.1.3.74), encoded by HBJIPAMK_01994. Rhea 20533, 20534; KEGG R00173; MetaNetX MNXR103368.
- Glyceraldehyde 3-phosphate + L-Glutamine + D-Ribulose 5-phosphate ⇌ L-Glutamate + 3 H2O + H+ + Phosphate + Pyridoxal 5'-phosphate in the cytosol. Pyridoxal 5-phosphate synthase (EC 4.3.3.6), encoded by HBJIPAMK_03510. KEGG R07456; MetaNetX MNXR103369.
- H2O + Pyridoxine 5'-phosphate → Phosphate + Pyridoxine in the cytosol. Pyridoxine 5-phosphate phosphatase (EC 3.1.3.74), encoded by HBJIPAMK_01994. Rhea 25112, 25113; KEGG R01911; MetaNetX MNXR102440.
- ATP + Pyridoxine → ADP + H+ + Pyridoxine 5'-phosphate in the cytosol. Pyridoxine kinase (EC 2.7.1.35), no gene assigned. Rhea 25108, 25109; KEGG R01909; MetaNetX MNXR103362.
- 4-Hydroxy-L-threonine + ATP → ADP + H+ + O-Phospho-4-hydroxy-L-threonine in the cytosol. 4-Hydroxy-L-threonine kinase (EC 2.7.1), no gene assigned. Rhea 28787, 28788; MetaNetX MNXR95023.
- Chorismate + L-Glutamine → 4-amino-4-deoxychorismate + L-Glutamate in the cytosol. 4-amino-4-deoxychorismate synthase (EC 2.6.1.85), encoded by HBJIPAMK_02453 or (HBJIPAMK_02453 and HBJIPAMK_02454). Rhea 11672, 11673; KEGG R01716; MetaNetX MNXR95440.
- 4-amino-4-deoxychorismate → 4-Aminobenzoate + H+ + Pyruvate in the cytosol. 4-aminobenzoate synthase (EC 4.1.3.38), encoded by HBJIPAMK_00795 or HBJIPAMK_02452. Rhea 16201, 16202; KEGG R05553; MetaNetX MNXR95436.
- Glyceraldehyde 3-phosphate + H+ + Pyruvate → CO2 + 1-deoxy-D-xylulose 5-phosphate in the cytosol. 1-deoxy-D-xylulose 5-phosphate synthase (EC 2.2.1.7), encoded by HBJIPAMK_04957. Rhea 12605, 12606; KEGG R05636; MetaNetX MNXR97831.
- 1-deoxy-D-xylulose 5-phosphate + H+ + NADPH → 2-C-methyl-D-erythritol 4-phosphate + NADP+ in the cytosol. 1-deoxy-D-xylulose reductoisomerase (EC 1.1.1.267), encoded by HBJIPAMK_02478. Rhea 13717, 13718; KEGG R05688; MetaNetX MNXR97830.
- 2-C-methyl-D-erythritol 4-phosphate + CTP + H+ → 4-(cytidine 5'-diphospho)-2-C-methyl-D-erythritol + Diphosphate in the cytosol. 2-C-methyl-D-erythritol 4-phosphate cytidylyltransferase (EC 2.7.7.60), encoded by HBJIPAMK_03995. Rhea 13429, 13430; KEGG R05633; MetaNetX MNXR96807.
- 4-(cytidine 5'-diphospho)-2-C-methyl-D-erythritol + ATP → 2-phospho-4-(cytidine 5'-diphospho)-2-C-methyl-D-erythritol + ADP + H+ in the cytosol. 4-(cytidine 5'-diphospho)-2-C-methyl-D-erythritol kinase (EC 2.7.1.148), encoded by HBJIPAMK_02726. Rhea 18437, 18438; KEGG R05634; MetaNetX MNXR96558.
- 2-phospho-4-(cytidine 5'-diphospho)-2-C-methyl-D-erythritol → 2-C-methyl-D-erythritol 2,4-cyclodiphosphate + CMP in the cytosol. 2-C-methyl-D-erythritol 2,4-cyclodiphosphate synthase (EC 4.6.1.12), encoded by HBJIPAMK_03994. Rhea 23864, 23865; KEGG R05637; MetaNetX MNXR101424.
- 2-C-methyl-D-erythritol 2,4-cyclodiphosphate + NADH → 1-hydroxy-2-methyl-2-(E)-butenyl 4-diphosphate + H2O + NAD+ in the cytosol. 2C-methyl-D-erythritol 2,4 cyclodiphosphate dehydratase, encoded by HBJIPAMK_02582. MetaNetX MNXR101448.
- 1-hydroxy-2-methyl-2-(E)-butenyl 4-diphosphate + H+ + NADH → Dimethylallyl diphosphate + H2O + NAD+ in the cytosol. 1-hydroxy-2-methyl-2-(E)-butenyl 4-diphosphate reductase (dmpp) (EC 1.17.1.2), encoded by HBJIPAMK_01296 or HBJIPAMK_03491. MetaNetX MNXR97524.
- Dimethylallyl diphosphate + Isopentenyl diphosphate → Geranyl diphosphate + Diphosphate in the cytosol. Dimethylallyltranstransferase (EC 2.5.1.1), encoded by HBJIPAMK_01797 or HBJIPAMK_03433. Rhea 22408, 22409; KEGG R01658; MetaNetX MNXR97512.
- Geranyl diphosphate + Isopentenyl diphosphate → Farnesyl diphosphate + Diphosphate in the cytosol. Geranyltranstransferase (EC 2.5.1.10), encoded by HBJIPAMK_01797 or HBJIPAMK_03433. Rhea 19361, 19362; KEGG R02003; MetaNetX MNXR99634.
- Farnesyl diphosphate + H2O + Protoheme → Heme O C49H56FeN4O5 + Diphosphate in the cytosol. Heme O synthase (EC 2.5.1.-), encoded by HBJIPAMK_00923 or HBJIPAMK_06236. Rhea 28070, 28071; KEGG R07411; MetaNetX MNXR100596.
- Farnesyl diphosphate + 8 Isopentenyl diphosphate + H+ → 8 Diphosphate + Undecaprenyl diphosphate in the cytosol. Undecaprenyl diphosphate synthase (EC 2.5.1.31), encoded by HBJIPAMK_02778. MetaNetX MNXR105043.
- Isopentenyl diphosphate ⇌ Dimethylallyl diphosphate in the cytosol. Isopentenyl-diphosphate D-isomerase (EC 5.3.3.2), encoded by HBJIPAMK_00884 or HBJIPAMK_03917. Rhea 23284, 23285; KEGG R01123; MetaNetX MNXR100796.
- 1-hydroxy-2-methyl-2-(E)-butenyl 4-diphosphate + H+ + NADH → H2O + Isopentenyl diphosphate + NAD+ in the cytosol. 1-hydroxy-2-methyl-2-(E)-butenyl 4-diphosphate reductase (ipdp) (EC 1.17.1.2), encoded by HBJIPAMK_01296 or HBJIPAMK_03491. MetaNetX MNXR100874.
- ATP + L-Cysteine + 1-deoxy-D-xylulose 5-phosphate + L-Tyrosine → 4-Hydroxy-benzyl alcohol + 4-Methyl-5-(2-phosphoethyl)-thiazole + L-Alanine + AMP + CO2 + H2O + H+ + Diphosphate in the cytosol. Thiazole phosphate synthesis, encoded by HBJIPAMK_00804 or HBJIPAMK_05752 or (HBJIPAMK_00852 and HBJIPAMK_05752). MetaNetX MNXR104858.
- 2-Methyl-4-amino-5-hydroxymethylpyrimidine diphosphate + 4-Methyl-5-(2-phosphoethyl)-thiazole + H+ → Diphosphate + Thiamin monophosphate in the cytosol. Thiamine-phosphate diphosphorylase (EC 2.5.1.3), encoded by HBJIPAMK_03213 or HBJIPAMK_03665. Rhea 22328, 22329; KEGG R03223; MetaNetX MNXR104908.
- ATP + Thiamin monophosphate → ADP + Thiamine diphosphate in the cytosol. Thiamine-phosphate kinase (EC 2.7.4.16), no gene assigned. Rhea 15913, 15914; KEGG R00617; MetaNetX MNXR104907.
- H2O + Thiamine diphosphate → H+ + Phosphate + Thiamin monophosphate in the cytosol. Thiamin pyrophosphatase (EC 3.6.1.-, 3.6.1.15), encoded by HBJIPAMK_05612 or HBJIPAMK_06056. Rhea 27998, 27999; KEGG R00615; MetaNetX MNXR104756.
- L-Cysteine + Dethiobiotin ⇌ L-Alanine + Biotin + 2 H+ in the cytosol. Biotin synthase (ala-L producing), no gene assigned. MetaNetX MNXR96341.
- Dethiobiotin + 2 Sulfur ⇌ Biotin + Hydrogen sulfide in the cytosol. Biotin synthase (EC 2.8.1.6), encoded by HBJIPAMK_03666. MetaNetX MNXR138148.
- Adenosyl cobinamide + ATP → Adenosyl cobinamide phosphate + ADP + H+ in the cytosol. Adenosyl cobinamide kinase (EC 2.7.1.156), encoded by HBJIPAMK_01264 or HBJIPAMK_02542. KEGG R05221; MetaNetX MNXR95465.
- 8-Amino-7-oxononanoate + S-Adenosyl-L-methionine ⇌ S-Adenosyl-4-methylthio-2-oxobutanoate + 7,8-Diaminononanoate in the cytosol. Adenosylmethionine-8-amino-7-oxononanoate transaminase (EC 2.6.1.62), encoded by HBJIPAMK_03286. Rhea 16861, 16862; KEGG R03231; MetaNetX MNXR95806.
- 5-amino-1-(5-phospho-D-ribosyl)imidazole + H2O + NAD+ → 4-Amino-2-methyl-5-phosphomethylpyrimidine + 2 Formate + 3 H+ + NADH in the cytosol. 4-amino-2-methyl-5-phosphomethylpyrimidine synthetase, encoded by HBJIPAMK_05010. MetaNetX MNXR142626.
- 4-Amino-2-methyl-5-phosphomethylpyrimidine + ATP → 2-Methyl-4-amino-5-hydroxymethylpyrimidine diphosphate + ADP in the cytosol. Phosphomethylpyrimidine kinase (EC 2.7.4.7), encoded by HBJIPAMK_03121 or HBJIPAMK_03212. MetaNetX MNXR143305.
- 2-Methyl-4-amino-5-hydroxymethylpyrimidine diphosphate + H2O → 4-Amino-2-methyl-5-phosphomethylpyrimidine + H+ + Phosphate in the cytosol. 2-Methyl-4-amino-5-hydroxymethylpyrimidine diphosphatase, encoded by HBJIPAMK_05612 or HBJIPAMK_06056. MetaNetX MNXR142616.
- L-Aspartate + H+ → Beta-Alanine + CO2 in the cytosol. Aspartate 1-decarboxylase (EC 4.1.1.11, 4.1.1.15), encoded by HBJIPAMK_00167 or HBJIPAMK_00432. Rhea 19497, 19498; KEGG R00489; MetaNetX MNXR96077.
- Beta-Alanine + ATP + (R)-Pantoate → AMP + H+ + (R)-Pantothenate + Diphosphate in the cytosol. Pantothenate synthase (EC 6.3.2.1), encoded by HBJIPAMK_00433. Rhea 10912, 10913; KEGG R02473; MetaNetX MNXR102345.
- ATP + (R)-Pantothenate → D-4'-Phosphopantothenate + ADP + H+ in the cytosol. Pantothenate kinase (EC 2.7.1.33), encoded by HBJIPAMK_00844 or HBJIPAMK_02458. Rhea 16373, 16374; KEGG R03018; MetaNetX MNXR103050.
- S-Adenosyl-L-methionine + Dethiobiotin + Sulfur → Biotin + 5'-Deoxyadenosine + H+ + L-Methionine in the cytosol. Biotin synthase (EC 2.8.1.6), encoded by HBJIPAMK_03666. MetaNetX MNXR138149.
- D-Ribulose 5-phosphate → 3,4-dihydroxy-2-butanone 4-phosphate + Formate in the cytosol. 3,4-Dihydroxy-2-butanone-4-phosphate synthase (EC 4.1.99.12), encoded by HBJIPAMK_02144 or HBJIPAMK_04105. KEGG R07281; MetaNetX MNXR97178.
- 4-(1-D-Ribitylamino)-5-aminouracil + 3,4-dihydroxy-2-butanone 4-phosphate → 6,7-Dimethyl-8-(1-D-ribityl)lumazine + 2 H2O + Phosphate in the cytosol. Riboflavin synthase (EC 2.5.1.78, 2.5.1.9), encoded by HBJIPAMK_02143 or HBJIPAMK_02145 or (HBJIPAMK_02143 and HBJIPAMK_02145). KEGG R04457; MetaNetX MNXR97501.
- 2 6,7-Dimethyl-8-(1-D-ribityl)lumazine → 4-(1-D-Ribitylamino)-5-aminouracil + Riboflavin C17H20N4O6 in the cytosol. Riboflavin synthase (EC 2.5.1.9), encoded by HBJIPAMK_02145 or (HBJIPAMK_02143 and HBJIPAMK_02145). Rhea 20772, 20773; KEGG R00066; MetaNetX MNXR103430.
- H+ + NADPH + Riboflavin C17H20N4O6 → NADP+ + Reduced riboflavin in the cytosol. Flavin reductase (EC 1.5.1.30, 1.5.1.41), no gene assigned. Rhea 19377, 19378; KEGG R05707; MetaNetX MNXR99601.
- ATP + Riboflavin C17H20N4O6 → ADP + FMN C17H19N4O9P + H+ in the cytosol. Riboflavin kinase (EC 2.7.1.26), encoded by HBJIPAMK_03840. Rhea 14357, 14358; KEGG R00549; MetaNetX MNXR103429.
- ATP + FMN C17H19N4O9P + H+ → FAD + Diphosphate in the cytosol. FMN adenylyltransferase (EC 2.7.7.2), encoded by HBJIPAMK_03840. Rhea 17237, 17238; KEGG R00161; MetaNetX MNXR95501.
- FMN C17H19N4O9P + H+ + NADH → Reduced FMN + NAD+ in the cytosol. FMN reductase (EC 1.5.1.-, 1.5.1.36, 1.5.1.39, 1.5.1.41, 1.5.1.42), encoded by HBJIPAMK_00934 or HBJIPAMK_05722. Rhea 21620, 21621; KEGG R05705; MetaNetX MNXR99607.
- FMN C17H19N4O9P + H+ + NADPH → Reduced FMN + NADP+ in the cytosol. FMN reductase (EC 1.5.1.-, 1.5.1.38, 1.5.1.39), encoded by HBJIPAMK_04564 or HBJIPAMK_04911 or HBJIPAMK_05722. Rhea 21624, 21625; KEGG R05706; MetaNetX MNXR99597.
- 2,3-dihydroxybenzoylserine + H2O → 2,3-Dihydroxybenzoate + L-Serine in the cytosol. 2 3 dihydroxybenzoylserine hydrolase, no gene assigned. MetaNetX MNXR97370.
- 2,3-Dihydro-2,3-dihydroxybenzoate + NAD+ ⇌ 2,3-Dihydroxybenzoate + H+ + NADH in the cytosol. 2,3-dihydro-2,3-dihydroxybenzoate dehydrogenase (EC 1.3.1.28), encoded by HBJIPAMK_03795 or HBJIPAMK_04159. Rhea 23824, 23825; KEGG R01505; MetaNetX MNXR97368.
- 2,3-Dihydroxybenzoate + ATP + H+ → (2,3-Dihydroxybenzoyl)adenylate + Diphosphate in the cytosol. 2,3-dihydroxybenzoate adenylate synthase (EC 2.7.7.58), encoded by HBJIPAMK_03793. Rhea 20229, 20230; KEGG R01504; MetaNetX MNXR97369.
- 3 (2,3-Dihydroxybenzoyl)adenylate + 3 L-seryl-AMP → 6 AMP + Enterochelin + 10 H+ in the cytosol. Enterochelin synthase, no gene assigned. Rhea 28566, 28567; MetaNetX MNXR97933.
- ATP + H+ + L-Serine ⇌ Diphosphate + L-seryl-AMP in the cytosol. (L-seryl)adenylate synthase, encoded by HBJIPAMK_05432. Rhea 28570, 28571; MetaNetX MNXR104332.
- H+ + O-Succinylbenzoyl-CoA → 1,4-dihydroxy-2-napthoyl-CoA + H2O in the cytosol. 1,4-dihydroxy-2-napthoyl-CoA synthase, no gene assigned. MetaNetX MNXR97412.
- 1,4-dihydroxy-2-napthoyl-CoA + H2O → CoA + 1,4-Dihydroxy-2-naphthoate + H+ in the cytosol. 1,4-dihydroxy-2-napthoyl-CoA thioesterase, encoded by HBJIPAMK_03005. MetaNetX MNXR97413.
- 1,4-Dihydroxy-2-naphthoate + All-trans-Octaprenyl diphosphate → 2-Demethylmenaquinone 8 + CO2 + H+ + Diphosphate in the cytosol. 1,4-dihydroxy-2-naphthoate octaprenyltransferase, no gene assigned. MetaNetX MNXR97406.
- 2-Demethylmenaquinone 8 + S-Adenosyl-L-methionine → S-Adenosyl-L-homocysteine + H+ + Menaquinone 8 in the cytosol. S-adenosylmethione:2-demethylmenaquinone methyltransferase, encoded by HBJIPAMK_01347. MetaNetX MNXR95823.
- 1,4-Dihydroxy-2-naphthoate + H+ + All-trans-Octaprenyl diphosphate → 2-Demethylmenaquinol 8 + CO2 + Diphosphate in the cytosol. 1,4-dihydroxy-2-naphthoate octaprenyltransferase (EC 2.5.1.74), encoded by HBJIPAMK_04625 and HBJIPAMK_04626. Rhea 30099, 30100; MetaNetX MNXR97408.
- 2-Demethylmenaquinol 8 + S-Adenosyl-L-methionine → S-Adenosyl-L-homocysteine + H+ + Menaquinol 8 in the cytosol. S-adenosylmethione:2-demthylmenaquinole methyltransferase (menaquinone 8) (EC 2.1.1.163), encoded by HBJIPAMK_03637. Rhea 30063, 30064; MetaNetX MNXR95819.
- ATP + GDP → AMP + H+ + Guanosine 3',5'-bis(diphosphate) in the cytosol. GDP diphosphokinase (EC 2.7.6.5), encoded by HBJIPAMK_03412. Rhea 28098, 28099; MetaNetX MNXR100088.
- H2O + Guanosine 3',5'-bis(diphosphate) → GDP + Diphosphate in the cytosol. Guanosine-3',5'-bis(diphosphate) 3'-diphosphatase (EC 3.1.7.2), encoded by HBJIPAMK_03412. Rhea 14253, 14254; KEGG R00336; MetaNetX MNXR103109.
- Oxidized glutathione + H+ + NADPH ⇌ 2 Reduced glutathione + NADP+ in the cytosol. Glutathione oxidoreductase (EC 1.8.1.7), encoded by HBJIPAMK_00917 or HBJIPAMK_04246. Rhea 11740, 11741; KEGG R00115; MetaNetX MNXR100098.
- Formaldehyde + Reduced glutathione ⇌ Hydroxymethylglutathione in the cytosol. Formaldehyde glutathione ligase (spontaneous) (EC 4.4.1.22), spontaneous (no gene). Rhea 22488, 22489; KEGG R06982; MetaNetX MNXR99239.
- Hydroxymethylglutathione + NAD+ ⇌ S-Formylglutathione + H+ + NADH in the cytosol. Formaldehyde dehydrogenase (EC 1.1.1.284), no gene assigned. Rhea 19985, 19986; KEGG R06983; MetaNetX MNXR99237.
- S-Formylglutathione + H2O → Formate + Reduced glutathione + H+ in the cytosol. S-Formylglutathione hydralase (EC 3.1.2.12), encoded by HBJIPAMK_01304 or HBJIPAMK_03870. Rhea 14961, 14962; KEGG R00527; MetaNetX MNXR104357.
- GTP + H2O → 2-Amino-4-hydroxy-6-(erythro-1,2,3-trihydroxypropyl)dihydropteridine triphosphate + Formate + H+ in the cytosol. GTP cyclohydrolase I (EC 3.5.4.16), encoded by HBJIPAMK_04785. Rhea 17473, 17474; KEGG R00424; MetaNetX MNXR100453.
- 2-Amino-4-hydroxy-6-(erythro-1,2,3-trihydroxypropyl)dihydropteridine triphosphate + H2O → Dihydroneopterin monophosphate + H+ + Diphosphate in the cytosol. Dihydroneopterin triphosphate pyrophosphatase (EC 3.6.1.67), encoded by HBJIPAMK_00214 or HBJIPAMK_00837 or HBJIPAMK_00884 or HBJIPAMK_02676 or HBJIPAMK_03262 or HBJIPAMK_04228 or HBJIPAMK_05039. Rhea 25302, 25303; KEGG R04638; MetaNetX MNXR97680.
- Dihydroneopterin monophosphate + H2O → Dihydroneopterin + Phosphate in the cytosol. Dihydroneopterin monophosphate dephosphorylase (EC 3.6.1.-), encoded by HBJIPAMK_00214 or HBJIPAMK_02676. Rhea 25306, 25307; KEGG R04621; MetaNetX MNXR126238.
- Dihydroneopterin ⇌ 6-hydroxymethyl dihydropterin + Glycolaldehyde in the cytosol. Dihydroneopterin aldolase reversible (EC 4.1.2.25), encoded by HBJIPAMK_02450 or HBJIPAMK_03019. Rhea 10540, 10541; KEGG R03504; MetaNetX MNXR125603.
- GTP + 3 H2O → 2,5-Diamino-6-(ribosylamino)-4-(3H)-pyrimidinone 5'-phosphate + Formate + 2 H+ + Diphosphate in the cytosol. GTP cyclohydrolase II (25drapp) (EC 3.5.4.25), encoded by HBJIPAMK_04105. Rhea 23704, 23705; KEGG R00425; MetaNetX MNXR100455.
- 2,5-Diamino-6-(ribosylamino)-4-(3H)-pyrimidinone 5'-phosphate + H2O + H+ → 5-Amino-6-(5'-phosphoribosylamino)uracil + Ammonium in the cytosol. Diaminohydroxyphosphoribosylaminopryrimidine deaminase (25drapp) (EC 3.5.4.26), encoded by HBJIPAMK_02142. Rhea 21868, 21869; KEGG R03459; MetaNetX MNXR97435.
- 5-Amino-6-(5'-phosphoribosylamino)uracil + H+ + NADPH → 5-Amino-6-(5'-phosphoribitylamino)uracil + NADP+ in the cytosol. 5-amino-6-(5-phosphoribosylamino)uracil reductase (EC 1.1.1.193), encoded by HBJIPAMK_02142. Rhea 17845, 17846; KEGG R03458; MetaNetX MNXR95898.
- 5-Amino-6-(5'-phosphoribitylamino)uracil + H2O → 4-(1-D-Ribitylamino)-5-aminouracil + Phosphate in the cytosol. Pyrimidine phosphatase (EC 3.1.3.-, 3.1.3.104), encoded by HBJIPAMK_02145 or HBJIPAMK_04305. Rhea 25197, 25198; KEGG R07280; MetaNetX MNXR96145.
- ATP + GTP → AMP + Guanosine 3'-diphosphate 5'-triphosphate + H+ in the cytosol. GTP diphosphokinase (EC 2.7.6.5), encoded by HBJIPAMK_04640. Rhea 22088, 22089; KEGG R00429; MetaNetX MNXR100457.
- Guanosine 3'-diphosphate 5'-triphosphate + H2O → GTP + Diphosphate in the cytosol. Guanosine 3'-diphosphate 5'-triphosphate 3'-diphosphatase (EC 3.1.7.2), no gene assigned. Rhea 33055, 33056; MetaNetX MNXR100094.
- 4-Hydroxybenzoate + All-trans-Octaprenyl diphosphate → 3-Octaprenyl-4-hydroxybenzoate + Diphosphate in the cytosol. Hydroxybenzoate octaprenyltransferase (EC 2.5.1.39), no gene assigned. Rhea 27782, 27783; KEGG R05615; MetaNetX MNXR100566.
- 3-Octaprenyl-4-hydroxybenzoate + H+ → 2-Octaprenylphenol + CO2 in the cytosol. Octaprenyl-hydroxybenzoate decarboxylase (EC 4.1.1.98), encoded by HBJIPAMK_01903. Rhea 27778, 27779; KEGG R04986; MetaNetX MNXR102201.
- 2-Octaprenylphenol + 0.5 O2 → 2-Octaprenyl-6-hydroxyphenol in the cytosol. 2-Octaprenylphenol hydroxylase, encoded by HBJIPAMK_04988. MetaNetX MNXR102203.
- 4-Methyl-5-(2-hydroxyethyl)-thiazole + ATP → 4-Methyl-5-(2-phosphoethyl)-thiazole + ADP + H+ in the cytosol. Hydroxyethylthiazole kinase (EC 2.7.1.50), encoded by HBJIPAMK_03211. Rhea 24212, 24213; KEGG R04448; MetaNetX MNXR100611.
- 4-Amino-5-hydroxymethyl-2-methylpyrimidine + ATP → 4-Amino-2-methyl-5-phosphomethylpyrimidine + ADP + H+ in the cytosol. Hydroxymethylpyrimidine kinase (ATP) (EC 2.7.1.49), encoded by HBJIPAMK_03121 or HBJIPAMK_03212. MetaNetX MNXR143164.
- Chorismate ⇌ Isochorismate in the cytosol. Isochorismate synthase (EC 5.4.4.2), encoded by HBJIPAMK_03794. Rhea 18985, 18986; KEGG R01717; MetaNetX MNXR100784.
- H2O + Isochorismate → 2,3-Dihydro-2,3-dihydroxybenzoate + Pyruvate in the cytosol. Isochorismatase (EC 3.3.2.1), encoded by HBJIPAMK_00169 or HBJIPAMK_00964 or HBJIPAMK_03792 or HBJIPAMK_04857. Rhea 11112, 11113; KEGG R03037; MetaNetX MNXR100785.
- Lipoyl-AMP → AMP + Lipoate (protein bound) in the cytosol. Lipoyl-adenylate protein ligase, encoded by HBJIPAMK_02532. MetaNetX MNXR101080.
- ATP + L-Threonine → ADP + H+ + L-Threonine O-3-phosphate in the cytosol. L threonine kinase (EC 2.7.1.177), encoded by HBJIPAMK_02307 or HBJIPAMK_02956. Rhea 33707, 33708; KEGG R06531; MetaNetX MNXR101251.
- H+ + L-Threonine O-3-phosphate → D-1-Aminopropan-2-ol O-phosphate + CO2 in the cytosol. L threonine phosphate decarboxylase (EC 4.1.1.81), encoded by HBJIPAMK_02533. Rhea 11492, 11493; KEGG R06530; MetaNetX MNXR104843.
- 3-Methyl-2-oxobutanoate + H2O + 5,10-Methylenetetrahydrofolate → 2-Dehydropantoate + 5,6,7,8-Tetrahydrofolate in the cytosol. 3-methyl-2-oxobutanoate hydroxymethyltransferase (EC 2.1.2.11), encoded by HBJIPAMK_00434. Rhea 11824, 11825; KEGG R01226; MetaNetX MNXR101702.
- 2-Dehydropantoate + H+ + NADPH → NADP+ + (R)-Pantoate in the cytosol. 2-dehydropantoate 2-reductase (EC 1.1.1.169), encoded by HBJIPAMK_00014 or HBJIPAMK_03223 or HBJIPAMK_03248 or HBJIPAMK_05354. Rhea 16233, 16234; KEGG R02472; MetaNetX MNXR97779.
- H2O + NAD+ → AMP + 2 H+ + NMN in the cytosol. NAD diphosphatase (EC 3.6.1.22, 3.6.1.9), encoded by HBJIPAMK_03310 or HBJIPAMK_03395. Rhea 11800, 11801; KEGG R00103; MetaNetX MNXR101861.
- ATP + H+ + NMN → NAD+ + Diphosphate in the cytosol. Nicotinamide-nucleotide adenylyltransferase (EC 2.7.7.1, 2.7.7.18), encoded by HBJIPAMK_03299 or HBJIPAMK_05215. Rhea 21360, 21361; KEGG R00137; MetaNetX MNXR95841.
- H2O + NMN → Ammonium + Nicotinate D-ribonucleotide in the cytosol. Nicotinamide-nucleotide amidase (EC 3.5.1.42), encoded by HBJIPAMK_02687. Rhea 12400, 12401; KEGG R02322; MetaNetX MNXR101969.
- ATP + NAD+ → ADP + H+ + NADP+ in the cytosol. NAD kinase (EC 2.7.1.23), encoded by HBJIPAMK_03024. Rhea 18629, 18630; KEGG R00104; MetaNetX MNXR101882.
- H2O + NAD+ → ADPribose + H+ + Nicotinamide in the cytosol. NAD nucleosidase (EC 3.2.2.5, 3.2.2.6, 3.5.1.-), no gene assigned. Rhea 16301, 16302; KEGG R00102; MetaNetX MNXR101888.
- H2O + Nicotinamide → Nicotinate + Ammonium in the cytosol. Nicotinamidase (EC 3.5.1.19), encoded by HBJIPAMK_02675 or HBJIPAMK_04637. Rhea 14545, 14546; KEGG R01268; MetaNetX MNXR101977.
- ATP + Deamino-NAD+ + Ammonium → AMP + H+ + NAD+ + Diphosphate in the cytosol. NAD synthase (nh3) (EC 6.3.1.5, 6.3.5.1), encoded by HBJIPAMK_05733. Rhea 21188, 21189; KEGG R00189; MetaNetX MNXR101897.
- H+ + N-Pantothenoylcysteine → CO2 + Pantetheine in the cytosol. PNCDC (EC 4.1.1.30), encoded by HBJIPAMK_00844. Rhea 15077, 15078; KEGG R02972; MetaNetX MNXR103047.
- N-((R)-4-Phosphopantothenoyl)-L-cysteine + H+ → CO2 + Pantetheine 4'-phosphate in the cytosol. Phosphopantothenoylcysteine decarboxylase (EC 4.1.1.36), encoded by HBJIPAMK_02949. Rhea 16793, 16794; KEGG R03269; MetaNetX MNXR103098.
- ATP + H+ + Pantetheine 4'-phosphate → Dephospho-CoA + Diphosphate in the cytosol. Pantetheine-phosphate adenylyltransferase (EC 2.7.7.3), encoded by HBJIPAMK_04169. Rhea 19801, 19802; KEGG R03035; MetaNetX MNXR95892.
- ATP + Dephospho-CoA → ADP + CoA + H+ in the cytosol. Dephospho-CoA kinase (EC 2.7.1.24), encoded by HBJIPAMK_00966 or HBJIPAMK_05094. Rhea 18245, 18246; KEGG R00130; MetaNetX MNXR97762.
- H2O + O2 + Pyridoxamine 5'-phosphate → Hydrogen peroxide + Ammonium + Pyridoxal 5'-phosphate in the cytosol. Pyridoxamine 5'-phosphate oxidase (EC 1.4.3.5), encoded by HBJIPAMK_04597. Rhea 15817, 15818; KEGG R00277; MetaNetX MNXR103355.
- Dihydroxyacetone phosphate + Iminoaspartate → 2 H2O + Phosphate + Quinolinate in the cytosol. Quinolinate synthase (EC 2.5.1.72), encoded by HBJIPAMK_02461. Rhea 25888, 25889; KEGG R04292; MetaNetX MNXR103400.
- 2 H+ + 5-Phospho-alpha-D-ribose 1-diphosphate + Quinolinate → CO2 + Nicotinate D-ribonucleotide + Diphosphate in the cytosol. Nicotinate-nucleotide diphosphorylase (carboxylating) (EC 2.4.2.19), encoded by HBJIPAMK_02459. Rhea 12733, 12734; KEGG R03348; MetaNetX MNXR101980.
- ATP + N Ribosylnicotinamide → ADP + H+ + NMN in the cytosol. Ribosylnicotinamide kinase (EC 2.7.1.22), no gene assigned. Rhea 14017, 14018; KEGG R02324; MetaNetX MNXR104069.
- S-Adenosyl-L-methionine + NADPH + L-Tyrosine → P-Cresol + 5'-Deoxyadenosine + Dehydroglycine + H+ + L-Methionine + NADP+ in the cytosol. Tyrosine lyase (EC 4.1.99.19), encoded by HBJIPAMK_03662. Rhea 26361, 26362; MetaNetX MNXR104993.

Genes: HBJIPAMK_05612, HBJIPAMK_06056, HBJIPAMK_01448, HBJIPAMK_04207, HBJIPAMK_00795, HBJIPAMK_02452, HBJIPAMK_02453, HBJIPAMK_02454, HBJIPAMK_01264, HBJIPAMK_02542, HBJIPAMK_03286, HBJIPAMK_03637, HBJIPAMK_01347, HBJIPAMK_05010, HBJIPAMK_02142, HBJIPAMK_00167, HBJIPAMK_00432, HBJIPAMK_03666, HBJIPAMK_02726, HBJIPAMK_02621, HBJIPAMK_05840, HBJIPAMK_02144, HBJIPAMK_04105, HBJIPAMK_03795, HBJIPAMK_04159, HBJIPAMK_03793, HBJIPAMK_02694, HBJIPAMK_03649, HBJIPAMK_05054, HBJIPAMK_02598, HBJIPAMK_04625, HBJIPAMK_04626, HBJIPAMK_03005, HBJIPAMK_02450, HBJIPAMK_03019, HBJIPAMK_02451, HBJIPAMK_01797, HBJIPAMK_03433, HBJIPAMK_01296, HBJIPAMK_03491, HBJIPAMK_00214, HBJIPAMK_02676, HBJIPAMK_00837, HBJIPAMK_00884, HBJIPAMK_03262, HBJIPAMK_04228, HBJIPAMK_05039, HBJIPAMK_00966, HBJIPAMK_05094, HBJIPAMK_00014, HBJIPAMK_03223, HBJIPAMK_03248, HBJIPAMK_05354, HBJIPAMK_02478, HBJIPAMK_04957, HBJIPAMK_03840, HBJIPAMK_00934, HBJIPAMK_05722, HBJIPAMK_04564, HBJIPAMK_04911, HBJIPAMK_02593, HBJIPAMK_02808, HBJIPAMK_03336, HBJIPAMK_03412, HBJIPAMK_02587, HBJIPAMK_03993, HBJIPAMK_00917, HBJIPAMK_04246, HBJIPAMK_04785, HBJIPAMK_04640, HBJIPAMK_00923, HBJIPAMK_06236, HBJIPAMK_03211, HBJIPAMK_02590, HBJIPAMK_03121, HBJIPAMK_03212, HBJIPAMK_03794, HBJIPAMK_00169, HBJIPAMK_00964, HBJIPAMK_03792, HBJIPAMK_04857, HBJIPAMK_03917, HBJIPAMK_02532, HBJIPAMK_02307, HBJIPAMK_02956, HBJIPAMK_02582, HBJIPAMK_03994, HBJIPAMK_03995, HBJIPAMK_00434, HBJIPAMK_03310, HBJIPAMK_03395, HBJIPAMK_03024, HBJIPAMK_05733, HBJIPAMK_03299, HBJIPAMK_05215, HBJIPAMK_02687, HBJIPAMK_02675, HBJIPAMK_04637, HBJIPAMK_02459, HBJIPAMK_01299, HBJIPAMK_01903, HBJIPAMK_04988, HBJIPAMK_00433, HBJIPAMK_04597, HBJIPAMK_02390, HBJIPAMK_01994, HBJIPAMK_02145, HBJIPAMK_04305, HBJIPAMK_00844, HBJIPAMK_02458, HBJIPAMK_02592, HBJIPAMK_02949, HBJIPAMK_01508, HBJIPAMK_03911, HBJIPAMK_04169, HBJIPAMK_03510, HBJIPAMK_02461, HBJIPAMK_02143, HBJIPAMK_05432, HBJIPAMK_01304, HBJIPAMK_03870, HBJIPAMK_02589, HBJIPAMK_02533, HBJIPAMK_00804, HBJIPAMK_05752, HBJIPAMK_00852, HBJIPAMK_03213, HBJIPAMK_03665, HBJIPAMK_03662, HBJIPAMK_02778, HBJIPAMK_02591, HBJIPAMK_04360, HBJIPAMK_01506